One subsystem of 272944.4 (emmamglass/ProbioticsAndWomensHealth), a genome-scale metabolic model of Rickettsia conorii str. Malish 7: 4 reactions and 7 genes.
The model file names no subsystems; reactions are grouped by the subsystem or pathway that their identifiers have in BiGG, VMH, KEGG or MetaCyc, so a group may be only a fragment of its pathway.
The model names genes by KEGG entries, such as ram:MCE_01240. These are probably homologs, not this organism's own genes.

- ATP + ribose-5-phosphate ⇌ AMP + PRPP + H+ in the cytosol. 5-phosphoribose pyrophosphorylase (EC 2.7.6.1), encoded by ram:MCE_01240 or rpp:MC1_00710 or rmi:RMB_00530 or rco:RC0125.
- deoxyribose-5-phosphate ⇌ Glyceraldehyde3-phosphate + Acetaldehyde in the cytosol. 2-Deoxy-D-Ribose-5-Phosphate Acetaldehyde-Lyase (D-Glyceraldehyde-3-Phosphate-Forming) (EC 4.1.2.4), encoded by tid:Thein_0176.
- ribose-5-phosphate ⇌ D-Ribulose5-phosphate in the cytosol. 5-phosphoribose isomerase (EC 5.3.1.6), encoded by rco:RC0402.
- Ribose 1-phosphate ⇌ alpha-D-Ribose 5-phosphate in the cytosol. Phosphoglucomutase (EC 5.4.2.2, 5.4.2.7), encoded by scou:SCORR_v1c07590.

Subsystem: Pentose phosphate pathway